Thioalkalivibrio_SEED_model (Leosair/MetNet): One carbon pool by folate
Organism: an organism or community that the file does not name
10 reactions and 6 genes.
The model file names no subsystems; reactions are grouped by the subsystem or pathway that their identifiers have in BiGG, VMH, KEGG or MetaCyc, so a group may be only a fragment of its pathway.

1. 5-methyltetrahydrofolate:NADP+ oxidoreductase (rxn00910_c0), EC 1.5.1.20
   NADP + 5-Methyltetrahydrofolate <-> NADPH + H+ + 5-10-Methylenetetrahydrofolate  (cytosol_0)
   Genes: fig.6666666.1085954.peg.2792

2. 5-methyltetrahydrofolate:NAD+ oxidoreductase (rxn04954_c0), EC 1.5.1.20
   NAD + 5-Methyltetrahydrofolate <-> NADH + H+ + 5-10-Methylenetetrahydrofolate  (cytosol_0)
   Genes: fig.6666666.1085954.peg.2792

3. 5-Formyltetrahydrofolate:L-glutamate N-formiminotransferase (rxn02283_c0), EC 2.1.2.5
   L-Glutamate + 5-Formyltetrahydrofolate <-> H+ + Tetrahydrofolate + N-Formyl-L-glutamate  (cytosol_0)
   Genes: fig.6666666.1085954.peg.227

4. Formate:tetrahydrofolate ligase (ADP-forming) (rxn00690_c0), EC 6.3.4.3
   ATP + Formate + Tetrahydrofolate <-> ADP + Phosphate + 10-Formyltetrahydrofolate  (cytosol_0)
   Genes: fig.6666666.1085954.peg.3393

5. 5,10-Methenyltetrahydrofolate 5-hydrolase(decyclizing) (rxn01211_c0), EC 3.5.4.9
   H2O + 5-10-Methenyltetrahydrofolate <-> H+ + 10-Formyltetrahydrofolate  (cytosol_0)
   Genes: fig.6666666.1085954.peg.3393

6. rxn03005 (rxn03005_c0), EC 2.1.2.2
   2 H+ + Tetrahydrofolate + N-Formyl-GAR <-> H2O + 5-10-Methenyltetrahydrofolate + GAR  (cytosol_0)
   Genes: fig.6666666.1085954.peg.1759

7. S Aminomethyldihydrolipoylprotein 6S tetrahydrofolate aminomethyltransferase ammonia forming (rxn01652_c0), EC 2.1.2.10
   H2O + 5-10-Methenyltetrahydrofolate <-> H+ + 5-Formyltetrahydrofolate  (cytosol_0)
   Genes: fig.6666666.1085954.peg.1759

8. 5-Formyltetrahydrofolate cyclo-ligase (ADP-forming) (rxn01653_c0), EC 6.3.3.2
   ATP + 5-Formyltetrahydrofolate -> ADP + Phosphate + 5-10-Methenyltetrahydrofolate  (cytosol_0)
   Genes: fig.6666666.1085954.peg.3144

9. 5,6,7,8-Tetrahydrofolate:NADP+ oxidoreductase (rxn00686_c0), EC 1.5.1.3
   NADP + Tetrahydrofolate <-> NADPH + H+ + Dihydrofolate  (cytosol_0)
   Genes: fig.6666666.1085954.peg.3597

10. Dihydrofolate:NADP+ oxidoreductase (rxn01602_c0), EC 1.5.1.3
   NADP + Dihydrofolate <-> NADPH + H+ + Folate  (cytosol_0)
   Genes: fig.6666666.1085954.peg.3597